AGORA 1.03 Alistipes indistinctus YIT 12060: Bile acid metabolism
Organism: Alistipes indistinctus YIT 12060
4 reactions and 2 genes.

- glycochenodeoxycholate + H2O → chenodeoxycholate + Glycine + H+ in the extracellular space. Glycochenodeoxycholate hydrolysis by bile salt hydrolase (EC 3.5.1.24), encoded by 742725.3.peg.1680 or 742725.3.peg.954.
- glycocholate + H2O → Cholate + Glycine + H+ in the extracellular space. Glycocholate hydrolysis by bile salt hydrolase (EC 3.5.1.24), encoded by 742725.3.peg.1680 or 742725.3.peg.954.
- H2O + taurochenodeoxycholate → chenodeoxycholate + H+ + Taurine in the extracellular space. Taurochenodeoxycholate hydrolysis by bile salt hydrolase (EC 3.5.1.24, EC 3.5.1.74), encoded by 742725.3.peg.1680 or 742725.3.peg.954.
- H2O + taurocholate → Cholate + H+ + Taurine in the extracellular space. Taurocholate hydrolysis by bile salt hydrolase (EC 3.5.1.24), encoded by 742725.3.peg.1680 or 742725.3.peg.954.

Genes: 742725.3.peg.1680, 742725.3.peg.954